Citrate cycle (TCA cycle) in Bacteroides ovatus (metagenomic species pangenome msp_0007)
Subsystem of Gut microbiome atlas model msp_0007, a genome-scale metabolic model of Bacteroides ovatus (metagenomic species pangenome msp_0007). It holds 12 reactions.
The model file names no subsystems; reactions are grouped by the subsystem or pathway that their identifiers have in BiGG, VMH, KEGG or MetaCyc, so a group may be only a fragment of its pathway.

reaction | equation | compartment | EC | gene rule | PMID
Oxalosuccinate:NADP+ oxidoreductase (decarboxylating) | H+ + Oxalosuccinate → CO2 + 2-Oxoglutarate | cytosol | 1.1.1.42 | - | -
2-oxoglutarate:ferredoxin oxidoreductase (decarboxylating) | CoA + 2-Oxoglutarate + 2 Oxidizedferredoxin → CO2 + 2 H+ + Succinyl-CoA + 2 Reducedferredoxin | cytosol | 1.2.7.3 | - | -
Succinate:CoA ligase (ADP-forming) | ATP + CoA + Succinate ⇌ ADP + Phosphate + Succinyl-CoA | cytosol | 6.2.1.4, 6.2.1.5 | - | -
succinyl-CoA:enzyme N6-(dihydrolipoyl)lysine S-succinyltransferase | Succinyl-CoA + Dihydrolipoamide ⇌ CoA + S-Succinyldihydrolipoamide | cytosol | 2.3.1.61 | - | -
(S)-malate:NAD+ oxidoreductase | NAD + L-Malate ⇌ NADH + Oxaloacetate + H+ | cytosol | 1.1.1.37 | - | -
Pyruvate:carbon-dioxide ligase (ADP-forming) | ATP + Pyruvate + H2CO3 ⇌ ADP + Phosphate + Oxaloacetate + H+ | cytosol | 6.4.1.1 | - | -
Citrate oxaloacetate-lyase ((pro-3S)-CH2COO- -> acetyl-CoA) | H2O + Acetyl-CoA + Oxaloacetate → CoA + H+ + Citrate | cytosol | 2.3.3.1, 2.3.3.3, 4.1.3.7 | - | -
citrate hydro-lyase | Citrate ⇌ H2O + cis-Aconitate | cytosol | 4.2.1.3, 4.2.1.4 | - | -
isocitrate hydro-lyase | Isocitrate ⇌ H2O + cis-Aconitate | cytosol | 4.2.1.3 | - | -
(S)-Malate hydro-lyase | L-Malate ⇌ H2O + Fumarate | cytosol | 4.2.1.2 | - | -
Succinate:ubiquinone oxidoreductase | Succinate + Q ⇌ Fumarate + QH2 | cytosol | 1.3.5.1 | - | -
Isocitrate:NADP+ oxidoreductase (decarboxylating) | NADPH + H+ + Oxalosuccinate → NADP + Isocitrate | cytosol | 1.1.1.42 | - | -